Pathway: Flagellar assembly - Listeria monocytogenes SLCC2376 (serotype 4c)
KEGG pathway lmon02040
Organism: Listeria monocytogenes SLCC2376 (serotype 4c) (Prokaryotes > Bacteria > Bacilli > Listeria)
Genes are placed on KEGG's reference pathway by orthology. The organism may not use every step.
Class: Cellular Processes > Cell motility

[Genes]
* fliE (LMOSLCC2376_0691): flagellar hook-basal body complex protein [K02408]
* fliF (LMOSLCC2376_0692): flagellar M-ring protein [K02409]
* fliG (LMOSLCC2376_0693): flagellar motor switch protein [K02410]
* fliH (LMOSLCC2376_0694): putative flagellar assembly protein [K02411]
* fliI (LMOSLCC2376_0695): flagellum-specific ATP synthase [K02412; EC 7.4.2.8]
* fliM (LMOSLCC2376_0678): flagellar motor switch protein [K02416]
* fliN-1 (LMOSLCC2376_0672): putative flagellar motor switch protein [K02417]
* fliN-2 (LMOSLCC2376_0677): putative flagellar motor switch protein [K02417]
* LMOSLCC2376_0679: flagellar motor switch domain protein [K02417]
* fliP (LMOSLCC2376_0655): flagellar biosynthesis protein [K02419]
* fliQ (LMOSLCC2376_0656): flagellar biosynthetic protein [K02420]
* fliR (LMOSLCC2376_0657): flagellar biosynthetic protein [K02421]
* flhA (LMOSLCC2376_0659): flagellar biosynthesis protein [K02400]
* flhB (LMOSLCC2376_0658): flagellar biosynthetic protein [K02401]
* flgB (LMOSLCC2376_0689): flagellar basal-body rod protein [K02387]
* flgC (LMOSLCC2376_0690): flagellar basal-body rod protein [K02388]
* flgD (LMOSLCC2376_0675): flagellar hook assembly protein [K02389]
* flgE (LMOSLCC2376_0676): flagellar hook protein [K02390]
* flgG (LMOSLCC2376_0661): putative flagellar basal-body rod protein [K02392]
* flgK (LMOSLCC2376_0684): flagellar hook-associated protein 1-related protein [K02396]
* flgL (LMOSLCC2376_0685): flagellar hook-associated protein 3 [K02397]
* flaA (LMOSLCC2376_0669): flagellin protein [K02406]
* fliD (LMOSLCC2376_0686): flagellar hook-associated protein 2 [K02407]
* fliS (LMOSLCC2376_0687): flagellar chaperone protein [K02422]
* motA (LMOSLCC2376_0664): chemotaxis protein [K02556]
* motB (LMOSLCC2376_0665): chemotaxis protein [K02557]
* sigA (LMOSLCC2376_1409): RNA polymerase sigma-A factor [K03086]
* sigL (LMOSLCC2376_2353): RNA polymerase sigma-54 factor [K03092]
